One subsystem of iJM658 (Fxe/biomodels), a genome-scale metabolic model of an organism or community that the file does not name: 10 reactions and 10 genes.

1. acetyl-CoA synthetase (acs)
   COA + PROP + ATP -> AMP + PPi + PROPCOA  (cytosol)

2. 2-Methylcitrate oxaloacetate-lyase
   H2O + PROPCOA + OA -> COA + H + 2MCIT  (cytosol)
   Genes: CgS9114_13491 or CgS9114_02768

3. 2-Hydroxybutane-1,2,3-tricarboxylate hydro-lyase
   2MCIT <-> H2O + 2MACO  (cytosol)
   Genes: CgS9114_02758 or CgS9114_13501

4. (2S,3R)-3-Hydroxybutane-1,2,3-tricarboxylate pyruvate-lyase
   2MACO <-> PYR + SUCC  (cytosol)
   Genes: CgS9114_02763 or CgS9114_13496

5. phosphate acetyltransferase (pta)
   PI + PROPCOA <-> PPAP + COA  (cytosol)
   Genes: CgS9114_00485

6. ATP:acetate phosphotransferase|E2.7.2.1, ackA; acetate kinase
   PROP + ATP <-> PPAP + ADP  (cytosol)
   Genes: CgS9114_00490

7. L-lactate dehydrogenase
   NAD + HBUT -> OBUT + H + NADH  (cytosol)
   Genes: CgS9114_12277

8. 2-oxobutanoate:oxygen 2-oxidoreductase (phosphorylating)
   O2 + OBUT + PI + H -> CO2 + H2O + PAPP  (cytosol)

9. malonate-semialdehyde dehydrogenase (acetylating) / methylmalonate-semialdehyde dehydrogenase
   NAD + COA + MMSA -> H + NADH + RMMCOA  (cytosol)
   Genes: CgS9114_10567

10. malonate-semialdehyde dehydrogenase (acetylating) / methylmalonate-semialdehyde dehydrogenase
   NAD + COA + 3OPP -> CO2 + NADH + ACCOA  (cytosol)
   Genes: CgS9114_10567

Subsystem: Propanoate metabolism